Sphingolipid metabolism in Saccharomyces cerevisiae S288C
Subsystem of The Consensus Genome-Scale Metabolic Model of Yeast (hongzhonglu/digital_cell_course), a genome-scale metabolic model of Saccharomyces cerevisiae S288C. It holds 74 reactions and 7 genes.

reaction | equation | compartment | EC | gene rule | PMID
3-dehydrosphinganine reductase | 3-ketosphinganine + H+ + NADPH → NADP(+) + sphinganine | endoplasmic reticulum | 1.1.1.102 | TSC10 [YBR265W] | 18296751, 9804843
dihydroceramidase | lignoceric acid + sphinganine ⇌ ceramide-1 (C24) + H2O | endoplasmic reticulum | 3.5.1.- | YDC1 [YPL087W] | 10900202, 18296751
ceramide-1 hydroxylase (24C) | ceramide-1 (C24) + H+ + NADPH + oxygen → ceramide-2' (C24) + H2O + NADP(+) | endoplasmic reticulum | 1.-.-.- | SCS7 [YMR272C] | 18296751, 9368039
dihydroceramidase | cerotic acid + sphinganine ⇌ ceramide-1 (C26) + H2O | endoplasmic reticulum | 3.5.1.- | YDC1 [YPL087W] | 10900202, 18296751
ceramide-1 hydroxylase (26C) | ceramide-1 (C26) + H+ + NADPH + oxygen → ceramide-2' (C26) + H2O + NADP(+) | endoplasmic reticulum | 1.-.-.- | SCS7 [YMR272C] | 18296751, 9368039
sphingolipid long chain base kinase (sphinganine) | ATP + sphinganine → ADP + H+ + sphinganine 1-phosphate | endoplasmic reticulum | 2.7.1.91 | LCB5 [YLR260W] or LCB4 [YOR171C] | 18296751, 9677363
IPS phospholipase C | H2O + mannosylinositol phosphorylceramide A (C24) → ceramide-1 (C24) + mannose-1D-myo-inositol 1-phosphate | endoplasmic reticulum | 3.1.4.- | ISC1 [YER019W] | 11006294, 18296751
IPS phospholipase C | H2O + mannosylinositol phosphorylceramide A (C26) → ceramide-1 (C26) + mannose-1D-myo-inositol 1-phosphate | endoplasmic reticulum | 3.1.4.- | ISC1 [YER019W] | 11006294, 18296751
IPS phospholipase C | H2O + mannosylinositol phosphorylceramide B' (C24) → ceramide-2' (C24) + mannose-1D-myo-inositol 1-phosphate | endoplasmic reticulum | 3.1.4.- | ISC1 [YER019W] | 11006294, 18296751
IPS phospholipase C | H2O + mannosylinositol phosphorylceramide B' (C26) → ceramide-2' (C26) + mannose-1D-myo-inositol 1-phosphate | endoplasmic reticulum | 3.1.4.- | ISC1 [YER019W] | 11006294, 18296751
IPS phospholipase C | H2O + mannosylinositol phosphorylceramide B (C24) → ceramide-2 (C24) + mannose-1D-myo-inositol 1-phosphate | endoplasmic reticulum | 3.1.4.- | ISC1 [YER019W] | 11006294, 18296751
ceramide-3 synthase (24C) | ceramide-2 (C24) + H+ + NADPH + oxygen → ceramide-3 (C24) + H2O + NADP(+) | endoplasmic reticulum | 1.-.-.- | SCS7 [YMR272C] | 18296751, 9368039
ceramide-4 synthase (24C) | ceramide-3 (C24) + H+ + NADPH + oxygen → ceramide-4 (C24) + H2O + NADP(+) | endoplasmic reticulum | 1.-.-.- | SCS7 [YMR272C] | 18296751, 9368039
dihydroceramidase | ceramide-2 (C24) + H2O → lignoceric acid + phytosphingosine | endoplasmic reticulum | 3.5.1.- | YDC1 [YPL087W] | 10900202, 18296751
phytoceramidase | lignoceric acid + phytosphingosine → ceramide-2 (C24) + H2O | endoplasmic reticulum | 3.5.1.- | YPC1 [YBR183W] | 10702247, 18296751
sphingolipid long chain base kinase (phytosphingosine) | ATP + phytosphingosine → ADP + H+ + phytosphingosine 1-phosphate | endoplasmic reticulum | 2.7.1.91 | LCB5 [YLR260W] or LCB4 [YOR171C] | 18296751, 9677363
IPS phospholipase C | H2O + mannosylinositol phosphorylceramide B (C26) → ceramide-2 (C26) + mannose-1D-myo-inositol 1-phosphate | endoplasmic reticulum | 3.1.4.- | ISC1 [YER019W] | 11006294, 18296751
ceramide-3 synthase (26C) | ceramide-2 (C26) + H+ + NADPH + oxygen → ceramide-3 (C26) + H2O + NADP(+) | endoplasmic reticulum | 1.-.-.- | SCS7 [YMR272C] | 18296751, 9368039
ceramide-4 synthase (26C) | ceramide-3 (C26) + H+ + NADPH + oxygen → ceramide-4 (C26) + H2O + NADP(+) | endoplasmic reticulum | 1.-.-.- | SCS7 [YMR272C] | 18296751, 9368039
dihydroceramidase | ceramide-2 (C26) + H2O → cerotic acid + phytosphingosine | endoplasmic reticulum | 3.5.1.- | YDC1 [YPL087W] | 10900202, 18296751
IPS phospholipase C | H2O + mannosylinositol phosphorylceramide C (C24) → ceramide-3 (C24) + mannose-1D-myo-inositol 1-phosphate | endoplasmic reticulum | 3.1.4.- | ISC1 [YER019W] | 11006294, 18296751
IPS phospholipase C | H2O + mannosylinositol phosphorylceramide C (C26) → ceramide-3 (C26) + mannose-1D-myo-inositol 1-phosphate | endoplasmic reticulum | 3.1.4.- | ISC1 [YER019W] | 11006294, 18296751
IPS phospholipase C | H2O + mannosylinositol phosphorylceramide D (C24) → ceramide-4 (C24) + mannose-1D-myo-inositol 1-phosphate | endoplasmic reticulum | 3.1.4.- | ISC1 [YER019W] | 11006294, 18296751
IPS phospholipase C | H2O + mannosylinositol phosphorylceramide D (C26) → ceramide-4 (C26) + mannose-1D-myo-inositol 1-phosphate | endoplasmic reticulum | 3.1.4.- | ISC1 [YER019W] | 11006294, 18296751
IPS phospholipase C | H2O + inositol phosphomannosylinositol phosphoceramide A (C24) → ceramide-1 (C24) + mannose-(1D-myo-inositol 1-phosphate)2 | endoplasmic reticulum | 3.1.4.- | ISC1 [YER019W] | 11006294, 18296751
IPS phospholipase C | H2O + inositol phosphomannosylinositol phosphoceramide A (C26) → ceramide-1 (C26) + mannose-(1D-myo-inositol 1-phosphate)2 | endoplasmic reticulum | 3.1.4.- | ISC1 [YER019W] | 11006294, 18296751
IPS phospholipase C | H2O + inositol phosphomannosylinositol phosphoceramide B' (C24) → ceramide-2' (C24) + mannose-(1D-myo-inositol 1-phosphate)2 | endoplasmic reticulum | 3.1.4.- | ISC1 [YER019W] | 11006294, 18296751
IPS phospholipase C | H2O + inositol phosphomannosylinositol phosphoceramide B' (C26) → ceramide-2' (C26) + mannose-(1D-myo-inositol 1-phosphate)2 | endoplasmic reticulum | 3.1.4.- | ISC1 [YER019W] | 11006294, 18296751
IPS phospholipase C | H2O + inositol phosphomannosylinositol phosphoceramide B (C24) → ceramide-2 (C24) + mannose-(1D-myo-inositol 1-phosphate)2 | endoplasmic reticulum | 3.1.4.- | ISC1 [YER019W] | 11006294, 18296751
IPS phospholipase C | H2O + inositol phosphomannosylinositol phosphoceramide B (C26) → ceramide-2 (C26) + mannose-(1D-myo-inositol 1-phosphate)2 | endoplasmic reticulum | 3.1.4.- | ISC1 [YER019W] | 11006294, 18296751
IPS phospholipase C | H2O + inositol phosphomannosylinositol phosphoceramide C (C24) → ceramide-3 (C24) + mannose-(1D-myo-inositol 1-phosphate)2 | endoplasmic reticulum | 3.1.4.- | ISC1 [YER019W] | 11006294, 18296751
IPS phospholipase C | H2O + inositol phosphomannosylinositol phosphoceramide C (C26) → ceramide-3 (C26) + mannose-(1D-myo-inositol 1-phosphate)2 | endoplasmic reticulum | 3.1.4.- | ISC1 [YER019W] | 11006294, 18296751
IPS phospholipase C | H2O + inositol phosphomannosylinositol phosphoceramide D (C24) → ceramide-4 (C24) + mannose-(1D-myo-inositol 1-phosphate)2 | endoplasmic reticulum | 3.1.4.- | ISC1 [YER019W] | 11006294, 18296751
IPS phospholipase C | H2O + inositol phosphomannosylinositol phosphoceramide D (C26) → ceramide-4 (C26) + mannose-(1D-myo-inositol 1-phosphate)2 | endoplasmic reticulum | 3.1.4.- | ISC1 [YER019W] | 11006294, 18296751
IPS phospholipase C | H2O + inositol-P-ceramide A (C24) → 1D-myo-inositol 3-phosphate + ceramide-1 (C24) + 2 H+ | mitochondrion | 3.1.4.- | ISC1 [YER019W] | 17880915, 18296751
IPS phospholipase C | H2O + inositol-P-ceramide A (C26) → 1D-myo-inositol 3-phosphate + ceramide-1 (C26) + 2 H+ | mitochondrion | 3.1.4.- | ISC1 [YER019W] | 17880915, 18296751
IPS phospholipase C | H2O + inositol-P-ceramide B' (C24) → 1D-myo-inositol 3-phosphate + ceramide-2' (C24) + 2 H+ | mitochondrion | 3.1.4.- | ISC1 [YER019W] | 17880915, 18296751
IPS phospholipase C | H2O + inositol-P-ceramide B' (C26) → 1D-myo-inositol 3-phosphate + ceramide-2' (C26) + 2 H+ | mitochondrion | 3.1.4.- | ISC1 [YER019W] | 17880915, 18296751
IPS phospholipase C | H2O + inositol-P-ceramide B (C24) → 1D-myo-inositol 3-phosphate + ceramide-2 (C24) + 2 H+ | mitochondrion | 3.1.4.- | ISC1 [YER019W] | 17880915, 18296751
IPS phospholipase C | H2O + inositol-P-ceramide B (C26) → 1D-myo-inositol 3-phosphate + ceramide-2 (C26) + 2 H+ | mitochondrion | 3.1.4.- | ISC1 [YER019W] | 17880915, 18296751
IPS phospholipase C | H2O + inositol-P-ceramide C (C24) → 1D-myo-inositol 3-phosphate + ceramide-3 (C24) + 2 H+ | mitochondrion | 3.1.4.- | ISC1 [YER019W] | 17880915, 18296751
IPS phospholipase C | H2O + inositol-P-ceramide C (C26) → 1D-myo-inositol 3-phosphate + ceramide-3 (C26) + 2 H+ | mitochondrion | 3.1.4.- | ISC1 [YER019W] | 17880915, 18296751
IPS phospholipase C | H2O + inositol-P-ceramide D (C24) → 1D-myo-inositol 3-phosphate + ceramide-4 (C24) + 2 H+ | mitochondrion | 3.1.4.- | ISC1 [YER019W] | 17880915, 18296751
IPS phospholipase C | H2O + inositol-P-ceramide D (C26) → 1D-myo-inositol 3-phosphate + ceramide-4 (C26) + 2 H+ | mitochondrion | 3.1.4.- | ISC1 [YER019W] | 17880915, 18296751
IPS phospholipase C | H2O + mannosylinositol phosphorylceramide A (C24) → ceramide-1 (C24) + mannose-1D-myo-inositol 1-phosphate | mitochondrion | 3.1.4.- | ISC1 [YER019W] | 17880915, 18296751
IPS phospholipase C | H2O + mannosylinositol phosphorylceramide A (C26) → ceramide-1 (C26) + mannose-1D-myo-inositol 1-phosphate | mitochondrion | 3.1.4.- | ISC1 [YER019W] | 17880915, 18296751
IPS phospholipase C | H2O + mannosylinositol phosphorylceramide B' (C24) → ceramide-2' (C24) + mannose-1D-myo-inositol 1-phosphate | mitochondrion | 3.1.4.- | ISC1 [YER019W] | 17880915, 18296751
IPS phospholipase C | H2O + mannosylinositol phosphorylceramide B' (C26) → ceramide-2' (C26) + mannose-1D-myo-inositol 1-phosphate | mitochondrion | 3.1.4.- | ISC1 [YER019W] | 17880915, 18296751
IPS phospholipase C | H2O + mannosylinositol phosphorylceramide B (C24) → ceramide-2 (C24) + mannose-1D-myo-inositol 1-phosphate | mitochondrion | 3.1.4.- | ISC1 [YER019W] | 17880915, 18296751
IPS phospholipase C | H2O + mannosylinositol phosphorylceramide B (C26) → ceramide-2 (C26) + mannose-1D-myo-inositol 1-phosphate | mitochondrion | 3.1.4.- | ISC1 [YER019W] | 17880915, 18296751
IPS phospholipase C | H2O + mannosylinositol phosphorylceramide C (C24) → ceramide-3 (C24) + mannose-1D-myo-inositol 1-phosphate | mitochondrion | 3.1.4.- | ISC1 [YER019W] | 17880915, 18296751
IPS phospholipase C | H2O + mannosylinositol phosphorylceramide C (C26) → ceramide-3 (C26) + mannose-1D-myo-inositol 1-phosphate | mitochondrion | 3.1.4.- | ISC1 [YER019W] | 17880915, 18296751
IPS phospholipase C | H2O + mannosylinositol phosphorylceramide D (C24) → ceramide-4 (C24) + mannose-1D-myo-inositol 1-phosphate | mitochondrion | 3.1.4.- | ISC1 [YER019W] | 17880915, 18296751
IPS phospholipase C | H2O + mannosylinositol phosphorylceramide D (C26) → ceramide-4 (C26) + mannose-1D-myo-inositol 1-phosphate | mitochondrion | 3.1.4.- | ISC1 [YER019W] | 17880915, 18296751
IPS phospholipase C | H2O + inositol phosphomannosylinositol phosphoceramide A (C24) → ceramide-1 (C24) + mannose-(1D-myo-inositol 1-phosphate)2 | mitochondrion | 3.1.4.- | ISC1 [YER019W] | 17880915, 18296751
IPS phospholipase C | H2O + inositol phosphomannosylinositol phosphoceramide A (C26) → ceramide-1 (C26) + mannose-(1D-myo-inositol 1-phosphate)2 | mitochondrion | 3.1.4.- | ISC1 [YER019W] | 17880915, 18296751
IPS phospholipase C | H2O + inositol phosphomannosylinositol phosphoceramide B' (C24) → ceramide-2' (C24) + mannose-(1D-myo-inositol 1-phosphate)2 | mitochondrion | 3.1.4.- | ISC1 [YER019W] | 17880915, 18296751
IPS phospholipase C | H2O + inositol phosphomannosylinositol phosphoceramide B' (C26) → ceramide-2' (C26) + mannose-(1D-myo-inositol 1-phosphate)2 | mitochondrion | 3.1.4.- | ISC1 [YER019W] | 17880915, 18296751
IPS phospholipase C | H2O + inositol phosphomannosylinositol phosphoceramide B (C24) → ceramide-2 (C24) + mannose-(1D-myo-inositol 1-phosphate)2 | mitochondrion | 3.1.4.- | ISC1 [YER019W] | 17880915, 18296751
IPS phospholipase C | H2O + inositol phosphomannosylinositol phosphoceramide B (C26) → ceramide-2 (C26) + mannose-(1D-myo-inositol 1-phosphate)2 | mitochondrion | 3.1.4.- | ISC1 [YER019W] | 17880915, 18296751
IPS phospholipase C | H2O + inositol phosphomannosylinositol phosphoceramide C (C24) → ceramide-3 (C24) + mannose-(1D-myo-inositol 1-phosphate)2 | mitochondrion | 3.1.4.- | ISC1 [YER019W] | 17880915, 18296751
IPS phospholipase C | H2O + inositol phosphomannosylinositol phosphoceramide C (C26) → ceramide-3 (C26) + mannose-(1D-myo-inositol 1-phosphate)2 | mitochondrion | 3.1.4.- | ISC1 [YER019W] | 17880915, 18296751
IPS phospholipase C | H2O + inositol phosphomannosylinositol phosphoceramide D (C24) → ceramide-4 (C24) + mannose-(1D-myo-inositol 1-phosphate)2 | mitochondrion | 3.1.4.- | ISC1 [YER019W] | 17880915, 18296751
IPS phospholipase C | H2O + inositol phosphomannosylinositol phosphoceramide D (C26) → ceramide-4 (C26) + mannose-(1D-myo-inositol 1-phosphate)2 | mitochondrion | 3.1.4.- | ISC1 [YER019W] | 17880915, 18296751
IPS phospholipase C | H2O + inositol-P-ceramide A (C24) → 1D-myo-inositol 1-phosphate + ceramide-1 (C24) + 2 H+ | endoplasmic reticulum | 3.1.4.- | ISC1 [YER019W] | 11006294, 18296751
IPS phospholipase C | H2O + inositol-P-ceramide A (C26) → 1D-myo-inositol 1-phosphate + ceramide-1 (C26) + 2 H+ | endoplasmic reticulum | 3.1.4.- | ISC1 [YER019W] | 11006294, 18296751
IPS phospholipase C | H2O + inositol-P-ceramide B' (C24) → 1D-myo-inositol 1-phosphate + ceramide-2' (C24) + 2 H+ | endoplasmic reticulum | 3.1.4.- | ISC1 [YER019W] | 11006294, 18296751
IPS phospholipase C | H2O + inositol-P-ceramide B' (C26) → 1D-myo-inositol 1-phosphate + ceramide-2' (C26) + 2 H+ | endoplasmic reticulum | 3.1.4.- | ISC1 [YER019W] | 11006294, 18296751
IPS phospholipase C | H2O + inositol-P-ceramide B (C24) → 1D-myo-inositol 1-phosphate + ceramide-2 (C24) + 2 H+ | endoplasmic reticulum | 3.1.4.- | ISC1 [YER019W] | 11006294, 18296751
IPS phospholipase C | H2O + inositol-P-ceramide B (C26) → 1D-myo-inositol 1-phosphate + ceramide-2 (C26) + 2 H+ | endoplasmic reticulum | 3.1.4.- | ISC1 [YER019W] | 11006294, 18296751
IPS phospholipase C | H2O + inositol-P-ceramide C (C24) → 1D-myo-inositol 1-phosphate + ceramide-3 (C24) + 2 H+ | endoplasmic reticulum | 3.1.4.- | ISC1 [YER019W] | 11006294, 18296751
IPS phospholipase C | H2O + inositol-P-ceramide C (C26) → 1D-myo-inositol 1-phosphate + ceramide-3 (C26) + 2 H+ | endoplasmic reticulum | 3.1.4.- | ISC1 [YER019W] | 11006294, 18296751
IPS phospholipase C | H2O + inositol-P-ceramide D (C24) → 1D-myo-inositol 1-phosphate + ceramide-4 (C24) + 2 H+ | endoplasmic reticulum | 3.1.4.- | ISC1 [YER019W] | 11006294, 18296751
IPS phospholipase C | H2O + inositol-P-ceramide D (C26) → 1D-myo-inositol 1-phosphate + ceramide-4 (C26) + 2 H+ | endoplasmic reticulum | 3.1.4.- | ISC1 [YER019W] | 11006294, 18296751